# De Novo Triacylglycerol Biosynthesis TG(i-15:0/16:1(9Z)/18:0) (SMP0085621, PW086640)

Organism: Caenorhabditis elegans
Category: Metabolic

## Summary
A triglyceride (TG, triacylglycerol, TAG, or triacylglyceride) is an ester derived from glycerol and three fatty acids. Triglycerides are the main constituents of body fat in humans and other animals, as well as vegetable fat (Wikipedia). De novo biosynthesis of triglycerides is also known as the phosphatidic acid pathway. All membrane-localized enzymes are coloured dark green in the image. First, dihydroxyacetone phosphate (or glycerone phosphate) from glycolysis is used by the cytoplasmic enzyme glycerol-3-phosphate dehydrogenase [NAD(+)] to synthesize sn-glycerol 3-phosphate. Second, the mitochondrial outer membrane enzyme glycerol-3-phosphate acyltransferase esterifies an acyl-group to the sn-1 position of sn-glycerol 3-phosphate to form 1-acyl-sn-glycerol 3-phosphate (lysophosphatidic acid or LPA). The next three steps are localized to the endoplasmic reticulum membrane. The enzyme 1-acyl-sn-glycerol-3-phosphate acyltransferase converts LPA into phosphatidic acid (1,2-diacyl-sn-glycerol 3-phosphate) by esterifying an acyl-group to the sn-2 position of the glycerol backbone. Next, phosphatidate phosphatase catalyzes the conversion of phosphatidic acid into diacylglycerol. Last, the enzyme diacylglycerol O-acyltransferase synthesizes triacylglycerol from diacylglycerol and a fatty acyl-CoA.

## Steps
1. NADH + Dihydroxyacetone phosphate + Hydrogen Ion => NAD + Glycerol 3-phosphate; enzyme: Glycerol-3-phosphate dehydrogenase [NAD(+)], cytoplasmic (gpdh-2)
2. Isopentadecanoyl-CoA + Glycerol 3-phosphate => Coenzyme A + LPA(i-15:0/0:0); enzyme: Probable glycerol-3-phosphate acyltransferase, mitochondrial (acl-6)
3. Transport: LPA(i-15:0/0:0) [Mitochondrial Outer Membrane] => LPA(i-15:0/0:0) [Endoplasmic Reticulum Membrane]
4. LPA(i-15:0/0:0) + Palmitoleyl-CoA => Coenzyme A + PA(i-15:0/16:1(9Z)); enzyme: Putative 1-acyl-sn-glycerol-3-phosphate acyltransferase acl-1 (acl-1)
5. Water + PA(i-15:0/16:1(9Z)) => Phosphate + DG(i-15:0/16:1(9Z)/0:0); enzyme: LiPIN (Mammalian lipodystrophy associated) homolog (lpin-1)
6. Stearoyl-CoA + DG(i-15:0/16:1(9Z)/0:0) => Coenzyme A + TG(i-15:0/16:1(9Z)/18:0); enzyme: O-acyltransferase (mboa-2)

## Linked pathways
Glycolysis via Dihydroxyacetone phosphate

## Proteins
Probable glycerol-3-phosphate dehydrogenase 2 (gpdh-2, P34517); O-acyltransferase (mboa-2, Q9NCE1); LiPIN (Mammalian lipodystrophy associated) homolog (lpin-1, Q9XXT5); Putative 1-acyl-sn-glycerol-3-phosphate acyltransferase acl-1 (acl-1, Q93841); Probable glycerol-3-phosphate acyltransferase, mitochondrial (acl-6, Q22949)

## Metabolites
Coenzyme A; DG(i-15:0/16:1(9Z)/0:0); Dihydroxyacetone phosphate; Glycerol 3-phosphate; Hydrogen Ion; Isopentadecanoyl-CoA; LPA(i-15:0/0:0); NAD; NADH; PA(i-15:0/16:1(9Z)); Palmitoleyl-CoA; Phosphate; Stearoyl-CoA; TG(i-15:0/16:1(9Z)/18:0); Water